One subsystem of EMBL GEMs Kocuria indica NIO 1021, a genome-scale metabolic model of Kocuria indica NIO 1021: 4 reactions and 2 genes.
The model file names no subsystems; reactions are grouped by the subsystem or pathway that their identifiers have in BiGG, VMH, KEGG or MetaCyc, so a group may be only a fragment of its pathway.

1. Glycerate kinase, EC 2.7.1.31
   ATP + (R)-Glycerate -> 3-Phospho-D-glycerate + ADP + H+  (cytosol)
   Genes: WP_085106493.1

2. Glycolate dehydrogenase (NAD), EC 1.1.1.79
   Glyoxylate + H+ + NADH -> Glycolate + NAD+  (cytosol)
   Genes: WP_085108231.1

3. Glycolate dehydrogenase (NADP), EC 1.1.1.79
   Glyoxylate + H+ + NADPH -> Glycolate + NADP+  (cytosol)
   Genes: WP_085108231.1

4. OXACOAL, EC 6.2.1.8
   ATP + CoA + Oxalate -> AMP + Oxalyl-CoA + Diphosphate  (cytosol)

Genes: WP_085106493.1, WP_085108231.1

Subsystem: Glyoxylate Metabolism